Metabolic pathways - Macrotis lagotis (bilby) (part 12 of 12)
KEGG pathway mlao01100
Organism: Macrotis lagotis (bilby) (Eukaryotes > Animals > Mammals > other Metatheria)
Projected from a reference pathway through KEGG orthologs, so not all of it need apply to this organism.
Only part of this genome's gene assignments is listed here.

## Further reactions
GD1a <=> GM1b. CMP-N-acetylneuraminate + GM1b <=> CMP + GD1a (R05959, EC 2.4.3.7). Catalysed by N-acetylgalactosaminide alpha-2,6-sialyltransferase (sialyltransferase 7C): ST6GALNAC3; N-acetylgalactosaminide alpha-2,6-sialyltransferase (sialyltransferase 7D): ST6GALNAC4; N-acetylgalactosaminide alpha-2,6-sialyltransferase (sialyltransferase 7E): ST6GALNAC5 (141512306); N-acetylgalactosaminide alpha-2,6-sialyltransferase (sialyltransferase 7F): ST6GALNAC6.
Forssman antigen <=> Globoside. UDP-N-acetyl-D-galactosamine + Globoside <=> UDP + Forssman antigen (R05965, EC 2.4.1.88). Catalysed by globoside alpha-N-acetylgalactosaminyltransferase: GBGT1.
Forssman antigen <=> Globoside. H2O + Forssman antigen <=> N-Acetyl-D-galactosamine + Globoside (R05966, EC 3.2.1.49). Catalysed by alpha-N-acetylgalactosaminidase: NAGA (141515468).
Globo-H <=> Galactosylgloboside. GDP-L-fucose + Galactosylgloboside <=> GDP + Globo-H (R05968, EC 2.4.1.69). Catalysed by galactoside 2-L-fucosyltransferase 1/2: 141499502, 141500711, FUT1.
Sialyl-3-paragloboside <=> IV3NeuAc,III3Fuc-nLc4Cer. GDP-L-fucose + Sialyl-3-paragloboside <=> GDP + IV3NeuAc,III3Fuc-nLc4Cer (R06075, EC 2.4.1.-). Catalysed by galactoside alpha-1,3-fucosyltransferase 7: FUT7 (141505106).
Gal-TypeIIA glycolipid <=> Type IIIH glycolipid. GDP-L-fucose + Gal-TypeIIA glycolipid <=> GDP + Type IIIH glycolipid (R06031, EC 2.4.1.69). Catalysed by galactoside 2-L-fucosyltransferase 1/2: 141499502, 141500711, FUT1.
20-HETE <=> Arachidonate. Arachidonate + [Reduced NADPH---hemoprotein reductase] + Oxygen <=> 20-HETE + [Oxidized NADPH---hemoprotein reductase] + H2O (R07041, EC 1.14.14.80). Catalysed by long-chain fatty acid omega-monooxygenase: CYP2U1 (141519118).
11H-14,15-EETA <=> 15(S)-HPETE. 15(S)-HPETE <=> 11H-14,15-EETA (R07043, EC 1.14.14.1). Catalysed by cytochrome P450 family 2 subfamily J: 141512398.
15(S)-HPETE <=> Arachidonate. Arachidonate + Oxygen <=> 15(S)-HPETE (R01593, EC 1.13.11.33). Catalysed by arachidonate 15-lipoxygenase: 141514526.
15(S)-HPETE <=> (15S)-15-Hydroxy-5,8,11-cis-13-trans-eicosatetraenoate. 2 Glutathione + 15(S)-HPETE <=> Glutathione disulfide + (15S)-15-Hydroxy-5,8,11-cis-13-trans-eicosatetraenoate + H2O (R07035, EC 1.11.1.12). Catalysed by phospholipid-hydroperoxide glutathione peroxidase: GPX4.
15(S)-HPETE <=> 15H-11,12-EETA (R07042, EC 1.14.14.1). Catalysed by cytochrome P450 family 2 subfamily J: 141512398.
15H-11,12-EETA <=> 11,12,15-THETA. 15H-11,12-EETA + H2O <=> 11,12,15-THETA (R07044, EC 1.14.14.1). Catalysed by cytochrome P450 family 2 subfamily J: 141512398.
11H-14,15-EETA <=> 11,14,15-THETA. 11H-14,15-EETA + H2O <=> 11,14,15-THETA (R07045, EC 1.14.14.1). Catalysed by cytochrome P450 family 2 subfamily J: 141512398.
19(S)-HETE <=> Arachidonate. Arachidonate + [Reduced NADPH---hemoprotein reductase] + Oxygen <=> 19(S)-HETE + [Oxidized NADPH---hemoprotein reductase] + H2O (R07046, EC 1.14.14.1, 1.14.14.80, 1.14.14.-). Catalysed by cytochrome P450 family 2 subfamily E1: CYP2E1 (141520796); cytochrome P450 family 2 subfamily J: 141512398; long-chain fatty acid omega-monooxygenase: CYP2U1.
9(10)-EpOME <=> Linoleate. Linoleate + Oxygen + NADPH + H+ <=> 9(10)-EpOME + NADP+ + H2O (R07055, EC 1.14.14.1, 1.14.14.-). Catalysed by cytochrome P450 family 1 subfamily A2: 141520837; cytochrome P450 family 2 subfamily E1: CYP2E1; cytochrome P450 family 2 subfamily J: 141512398.
12(13)-EpOME <=> Linoleate. Linoleate + Oxygen + NADPH + H+ <=> 12(13)-EpOME + NADP+ + H2O (R07056, EC 1.14.14.1, 1.14.14.-). Catalysed by cytochrome P450 family 1 subfamily A2: 141520837; cytochrome P450 family 2 subfamily E1: CYP2E1; cytochrome P450 family 2 subfamily J: 141512398.
1-(1-Alkenyl)-sn-glycero-3-phosphoethanolamine <=> O-1-Alk-1-enyl-2-acyl-sn-glycero-3-phosphoethanolamine. O-1-Alk-1-enyl-2-acyl-sn-glycero-3-phosphoethanolamine + H2O <=> 1-(1-Alkenyl)-sn-glycero-3-phosphoethanolamine + Carboxylate (R07379, EC 3.1.1.4). Catalysed by secretory phospholipase A2: 141491181, PLA2G2E, 141495270, 141508511, PLA2G2F, PLA2G12B; phospholipase B1, membrane-associated: PLB1; cytosolic phospholipase A2: PLA2G4A, PLA2G4D, 141522071, 141522077; calcium-independent phospholipase A2: PLA2G6; HRAS-like suppressor 3: 141518860.
1-(1-Alkenyl)-sn-glycero-3-phosphoethanolamine <=> 1-(1-Alkenyl)-sn-glycerol. 1-(1-Alkenyl)-sn-glycero-3-phosphoethanolamine + H2O <=> 1-(1-Alkenyl)-sn-glycerol + Ethanolamine phosphate (R07380, EC 3.1.4.-). Catalysed by ectonucleotide pyrophosphatase/phosphodiesterase family member 6: ENPP6 (141517648).
1-(1-Alkenyl)-sn-glycero-3-phosphoethanolamine <=> 1-(1-Alkenyl)-sn-glycero-3-phosphate. 1-(1-Alkenyl)-sn-glycero-3-phosphoethanolamine + H2O <=> 1-(1-Alkenyl)-sn-glycero-3-phosphate + Ethanolamine (R07388, EC 3.1.4.39). Catalysed by ectonucleotide pyrophosphatase/phosphodiesterase family member 2: ENPP2 (141498353); lysophospholipase D: GDPD3 (141495704), GDPD1 (141513603).
(R)-Lipoate <=> Lipoyl-AMP. ATP + (R)-Lipoate <=> Diphosphate + Lipoyl-AMP (R07770, EC 6.3.1.20). Catalysed by medium-chain acyl-CoA ligase / lipoate-activating enzyme: 141502400.
4-Fluoromuconolactone <=> 2-Maleylacetate. 4-Fluoromuconolactone + H2O <=> 2-Maleylacetate + Hydrofluoric acid (R08121, EC 3.1.1.45). Catalysed by carboxymethylenebutenolidase: CMBL.
9-cis-Retinol <=> 9-cis-Retinal. 9-cis-Retinol + NAD+ <=> 9-cis-Retinal + NADH + H+ (R08382, EC 1.1.1.315). Catalysed by 11-cis-retinol dehydrogenase / 3alpha-hydroxysteroid dehydrogenase: RDH5.
9-cis-Retinol <=> 9-cis-Retinal. 9-cis-Retinol + NADP+ <=> 9-cis-Retinal + NADPH + H+ (R08383, EC 1.1.1.-). Catalysed by dehydrogenase/reductase SDR family member 4: 141521864; retinol dehydrogenase 12: RDH12.
Allopregnanolone <=> 5alpha-Pregnane-3alpha,17alpha-diol-20-one. Allopregnanolone + [Reduced NADPH---hemoprotein reductase] + Oxygen <=> 5alpha-Pregnane-3alpha,17alpha-diol-20-one + [Oxidized NADPH---hemoprotein reductase] + H2O (R13213, EC 1.14.14.19). Catalysed by steroid 17alpha-monooxygenase / 17alpha-hydroxyprogesterone deacetylase: CYP17A1.
N-Acetyl-D-galactosamine <=> N-Acetyl-alpha-D-galactosamine 1-phosphate. N-Acetyl-D-galactosamine + ATP <=> N-Acetyl-alpha-D-galactosamine 1-phosphate + ADP (R08967, EC 2.7.1.157). Catalysed by N-acetylgalactosamine kinase: GALK2 (141521800).
Links Long-chain acyl-CoA and CoA. Long-chain acyl-CoA + H2O <=> Long-chain fatty acid + CoA (R09450, EC 3.1.2.2). Catalysed by acyl-coenzyme A thioesterase 1/2/4: 141522372; acyl-coenzyme A thioesterase 7: ACOT7; acyl-coenzyme A thioesterase MBLAC2: MBLAC2 (141497304).
Prostaglandin F2alpha <=> Prostaglandin H2. Thioredoxin + Prostaglandin H2 <=> Thioredoxin disulfide + Prostaglandin F2alpha (R09506, EC 1.11.1.20). Catalysed by prostamide/prostaglandin F2alpha synthase: PRXL2B (141509274).
FADH2 <=> FAD. FAD + NADPH + H+ <=> FADH2 + NADP+ (R09520, EC 1.5.1.30). Catalysed by biliverdin reductase / flavin reductase: BLVRB.
Phosphatidylinositol-3,4,5-trisphosphate <=> 1-Phosphatidyl-1D-myo-inositol 3,4-bisphosphate. Phosphatidylinositol-3,4,5-trisphosphate + H2O <=> 1-Phosphatidyl-1D-myo-inositol 3,4-bisphosphate + Orthophosphate (R09827, EC 3.1.3.36, 3.1.3.86). Catalysed by inositol polyphosphate 5-phosphatase INPP5B/F: OCRL, INPP5B; phosphatidylinositol-3,4,5-trisphosphate 5-phosphatase 1: INPP5D (141489071); phosphatidylinositol-3,4,5-trisphosphate 5-phosphatase 2: INPPL1 (141508565); inositol polyphosphate 5-phosphatase INPP5E: INPP5E; synaptojanin: SYNJ2, SYNJ1.
Leukotriene C4 <=> Leukotriene D4. Leukotriene C4 + H2O <=> Leukotriene D4 + L-Glutamate (R09875, EC 3.4.19.14). Catalysed by gamma-glutamyltranspeptidase / glutathione hydrolase / leukotriene-C4 hydrolase: 141497130.
2,3-Epoxymenaquinone <=> Menaquinol. 2,3-Epoxymenaquinone + Gla protein + H2O <=> Menaquinol + Gla protein precursor + CO2 + Oxygen (R09991, EC 4.1.1.90). Catalysed by vitamin K-dependent gamma-carboxylase: GGCX.
2,3-Epoxymenaquinone <=> Menaquinone. 2,3-Epoxymenaquinone + Dithiothreitol <=> Menaquinone + Oxidized dithiothreitol + H2O (R09992, EC 1.17.4.4). Catalysed by vitamin-K-epoxide reductase (warfarin-sensitive): VKORC1L1, VKORC1.
Linamarin <=> Acetone cyanohydrin. Linamarin + H2O <=> Acetone cyanohydrin + beta-D-Glucose (R10040, EC 3.2.1.21). Catalysed by beta-glucosidase: 141518046.
N-Acetylaspartylglutamylglutamate <=> N-Acetylaspartylglutamate. N-Acetylaspartylglutamylglutamate + H2O <=> N-Acetylaspartylglutamate + L-Glutamate (R10688, EC 3.4.17.21). Catalysed by glutamate carboxypeptidase II (folate hydrolase 1): 141508452.
N-Acetylaspartylglutamate <=> N-Acetyl-L-aspartate. ATP + N-Acetyl-L-aspartate + L-Glutamate <=> ADP + Orthophosphate + N-Acetylaspartylglutamate (R10678, EC 6.3.2.41, 6.3.2.42). Catalysed by beta-citrylglutamate/N-acetylaspartylglutamate synthase: RIMKLB; N-acetylaspartylglutamate/N-acetylaspartylglutamylglutamate synthase: RIMKLA (141508833).
N-Acetylaspartylglutamate <=> N-Acetyl-L-aspartate. N-Acetylaspartylglutamate + H2O <=> N-Acetyl-L-aspartate + L-Glutamate (R10687, EC 3.4.17.21). Catalysed by glutamate carboxypeptidase II (folate hydrolase 1): 141508452.
N-Acetylaspartylglutamylglutamate <=> N-Acetylaspartylglutamate. ATP + N-Acetylaspartylglutamate + L-Glutamate <=> ADP + Orthophosphate + N-Acetylaspartylglutamylglutamate (R10693, EC 6.3.2.42). Catalysed by N-acetylaspartylglutamate/N-acetylaspartylglutamylglutamate synthase: RIMKLA.
Very-long-chain (3R)-3-hydroxyacyl-CoA <=> Very-long-chain 3-oxoacyl-CoA. Very-long-chain (3R)-3-hydroxyacyl-CoA + NADP+ <=> Very-long-chain 3-oxoacyl-CoA + NADPH + H+ (R10826, EC 1.1.1.330). Catalysed by 17beta-estradiol 17-dehydrogenase / very-long-chain 3-oxoacyl-CoA reductase: HSD17B12.
Very-long-chain (3R)-3-hydroxyacyl-CoA <=> Very-long-chain trans-2,3-dehydroacyl-CoA. Very-long-chain (3R)-3-hydroxyacyl-CoA <=> Very-long-chain trans-2,3-dehydroacyl-CoA + H2O (R10827, EC 4.2.1.134). Catalysed by very-long-chain (3R)-3-hydroxyacyl-CoA dehydratase: HACD1 (141492553), HACD4 (141503536), HACD2 (141507224), HACD3 (141521649).
1-Phosphatidyl-1D-myo-inositol 3,5-bisphosphate <=> 1-Phosphatidyl-1D-myo-inositol 5-phosphate. 1-Phosphatidyl-1D-myo-inositol 3,5-bisphosphate + H2O <=> 1-Phosphatidyl-1D-myo-inositol 5-phosphate + Orthophosphate (R10928, EC 3.1.3.95). Catalysed by myotubularin: MTM1; myotubularin-related protein 1/2: MTMR1 (141497792), MTMR2 (141508147); myotubularin-related protein 3/4: MTMR3 (141501897), MTMR4 (141513613); myotubularin-related protein 6/7/8: MTMR8 (141502579), MTMR6 (141507975), MTMR7 (141517315); myotubularin-related protein 14: MTMR14 (141496275).
1-Phosphatidyl-1D-myo-inositol 5-phosphate <=> 1-Phosphatidyl-D-myo-inositol 4,5-bisphosphate. ATP + 1-Phosphatidyl-1D-myo-inositol 5-phosphate <=> ADP + 1-Phosphatidyl-D-myo-inositol 4,5-bisphosphate (R05803, EC 2.7.1.149). Catalysed by 1-phosphatidylinositol-5-phosphate 4-kinase: PIP4K2B (141513854), PIP4K2C (141515044).
(S)-2-Aminobutanoate <=> 2-Oxobutanoate. (S)-2-Aminobutanoate + 2-Oxoglutarate <=> 2-Oxobutanoate + L-Glutamate (R10991, EC 2.6.1.42). Catalysed by branched-chain amino acid aminotransferase: BCAT1, BCAT2.
(S)-2-Aminobutanoate <=> 2-Oxobutanoate. L-Alanine + 2-Oxobutanoate <=> Pyruvate + (S)-2-Aminobutanoate (R10992, EC 2.6.1.44). Catalysed by alanine-glyoxylate transaminase / (R)-3-amino-2-methylpropionate-pyruvate transaminase: AGXT2.
(S)-2-Aminobutanoate <=> gamma-L-Glutamyl-L-2-aminobutyrate. ATP + L-Glutamate + (S)-2-Aminobutanoate <=> ADP + Orthophosphate + gamma-L-Glutamyl-L-2-aminobutyrate (R10993, EC 6.3.2.2). Catalysed by glutamate---cysteine ligase catalytic subunit: GCLC; glutamate---cysteine ligase regulatory subunit: GCLM.
gamma-L-Glutamyl-L-2-aminobutyrate <=> Ophthalmate. ATP + gamma-L-Glutamyl-L-2-aminobutyrate + Glycine <=> ADP + Orthophosphate + Ophthalmate (R10994, EC 6.3.2.3). Catalysed by glutathione synthase: GSS.
Isomaltose <=> D-Glucose. Isomaltose + H2O <=> alpha-D-Glucose + D-Glucose (R01718, EC 3.2.1.10). Catalysed by sucrase-isomaltase: SI.
1-Phosphatidyl-1D-myo-inositol 3,5-bisphosphate <=> 1-Phosphatidyl-1D-myo-inositol 3-phosphate. 1-Phosphatidyl-1D-myo-inositol 3,5-bisphosphate + H2O <=> 1-Phosphatidyl-1D-myo-inositol 3-phosphate + Orthophosphate (R12124, EC 3.1.3.-). Catalysed by phosphatidylinositol 3,5-bisphosphate 5-phosphatase: FIG4 (141487792).
Polyprenol <=> Dolichol. Dolichol + NADP+ <=> Polyprenol + NADPH + H+ (R12299, EC 1.3.1.94). Catalysed by 3-oxo-5-alpha-steroid 4-dehydrogenase 3 / polyprenol reductase: SRD5A3.
Dolichol <=> Dolichyl phosphate. CTP + Dolichol <=> CDP + Dolichyl phosphate (R01018, EC 2.7.1.108). Catalysed by dolichol kinase: DOLK (141505283).
Dolichol <=> Dolichal. Dolichol + NADP+ <=> Dolichal + NADPH + H+ (R13403, EC 1.1.1.441). Catalysed by polyprenol dehydrogenase [NAD(P)H]: DHRSX (141506672).
Dolichal <=> ditrans,polycis-Polyprenal. Dolichal + NADP+ <=> ditrans,polycis-Polyprenal + NADPH + H+ (R13444, EC 1.3.1.94). Catalysed by 3-oxo-5-alpha-steroid 4-dehydrogenase 3 / polyprenol reductase: SRD5A3.
C22972 <=> C22966 + Hexadecanoic acid. C22972 + H2O <=> C22966 + Hexadecanoic acid (R12687, EC 3.-.-.-). Catalysed by GPI inositol-deacylase: PGAP1.
C22966 <=> C22967. C22966 + H2O <=> C22967 + Unsaturated fatty acid (R13395, EC 3.1.1.-). Catalysed by post-GPI attachment to proteins factor 3: PGAP3.
Daidzin <=> Daidzein. Daidzin + H2O <=> Daidzein + beta-D-Glucose (R13051, EC 3.2.1.21). Catalysed by beta-glucosidase: 141518046.
Sialyl-3-paragloboside <=> IV4GalNAcb-SPG ganglioside. Sialyl-3-paragloboside + UDP-N-acetyl-D-galactosamine <=> IV4GalNAcb-SPG ganglioside + UDP (R13169, EC 2.4.1.165). Catalysed by beta-1,4-N-acetylgalactosaminyltransferase 2: 141513908.
5alpha-Pregnane-3,20-dione <=> 5alpha-Pregnan-17alpha-ol-3,20-dione. 5alpha-Pregnane-3,20-dione + [Reduced NADPH---hemoprotein reductase] + Oxygen <=> 5alpha-Pregnan-17alpha-ol-3,20-dione + [Oxidized NADPH---hemoprotein reductase] + H2O (R13212, EC 1.14.14.19). Catalysed by steroid 17alpha-monooxygenase / 17alpha-hydroxyprogesterone deacetylase: CYP17A1.
(GlcN)1 (Man)3 (EtN)2 (P)2 (protein)1 (Ino-P)1 <=> (GalNAc)1 (GlcN)1 (Man)3 (EtN)2 (P)2 (protein)1 (Ino-P)1. UDP-N-acetyl-D-galactosamine + G13046 <=> UDP + G13350 (R13390). Catalysed by post-GPI attachment to proteins factor 4: PGAP4 (141495832).
(GalNAc)1 (GlcN)1 (Man)3 (EtN)2 (P)2 (protein)1 (Ino-P)1 <=> (Gal)1 (GalNAc)1 (GlcN)1 (Man)3 (EtN)2 (P)2 (protein)1 (Ino-P)1. UDP-D-galactose + G13350 <=> UDP + G13351 (R13391, EC 2.4.1.62). Catalysed by ganglioside galactosyltransferase: B3GALT4.
Polyprenol <=> ditrans,polycis-Polyprenal. Polyprenol + NAD+ <=> ditrans,polycis-Polyprenal + NADH + H+ (R13402, EC 1.1.1.441). Catalysed by polyprenol dehydrogenase [NAD(P)H]: DHRSX.
21-Deoxycortisol <=> 11beta-Hydroxyandrost-4-ene-3,17-dione. 21-Deoxycortisol + [Reduced NADPH---hemoprotein reductase] + Oxygen <=> 11beta-Hydroxyandrost-4-ene-3,17-dione + Acetate + [Oxidized NADPH---hemoprotein reductase] + H2O (R13460, EC 1.14.14.32). Catalysed by steroid 17alpha-monooxygenase / 17alpha-hydroxyprogesterone deacetylase: CYP17A1.
Acyl-[acyl-carrier protein] + Malonyl-[acyl-carrier protein] <=> 3-Oxoacyl-[acyl-carrier protein] + CO2 + Acyl-carrier protein (R02768, EC 2.3.1.179). Catalysed by 3-oxoacyl-[acyl-carrier-protein] synthase II: OXSM.

## Other genes on the map
UQCRFS1 (141505532): ubiquinol-cytochrome c reductase iron-sulfur subunit [K00411; EC 7.1.1.8]
CYC1 (141500151): ubiquinol-cytochrome c reductase cytochrome c1 subunit [K00413]
UQCRC1 (141495944): ubiquinol-cytochrome c reductase core subunit 1 [K00414]
UQCRC2 (141502161): ubiquinol-cytochrome c reductase core subunit 2 [K00415]
UQCRH (141512529): ubiquinol-cytochrome c reductase subunit 6 [K00416]
UQCR10 (141501889): ubiquinol-cytochrome c reductase subunit 9 [K00419]
UQCR11 (141501039): ubiquinol-cytochrome c reductase subunit 10 [K00420]
B3GAT1 (141508027): galactosylgalactosylxylosylprotein 3-beta-glucuronosyltransferase 1 [K00735; EC 2.4.1.135]
ST6GAL2 (141491329): beta-galactoside alpha-2,6-sialyltransferase (sialyltransferase 2) [K00779; EC 2.4.3.1]
ATP4A (141509382): H+/K+-exchanging ATPase subunit alpha [K01542; EC 7.2.2.19]
ATP4B (141491305): H+/K+-exchanging ATPase subunit beta [K01543; EC 7.2.2.19]
141508022: potassium-transporting ATPase alpha chain 2-like [K01544; EC 7.2.2.19]
GLCE (141521692): heparosan-N-sulfate-glucuronate 5-epimerase [K01793; EC 5.1.3.17]
141488389: F-type H+-transporting ATPase subunit b [K02127]
ATP5PB (141488393): F-type H+-transporting ATPase subunit b [K02127]
ATP5MC3 (141507729): F-type H+-transporting ATPase subunit c [K02128]
ATP5MC1 (141513904): F-type H+-transporting ATPase subunit c [K02128]
ATP5MC2 (141514732): F-type H+-transporting ATPase subunit c [K02128]
141515299: F-type H+-transporting ATPase subunit c [K02128]
ATP5MF (141501599): F-type H+-transporting ATPase subunit f [K02130]
ATP5PF (141506822): F-type H+-transporting ATPase subunit 6 [K02131]
ATP5F1A (141497311): F-type H+-transporting ATPase subunit alpha [K02132]
ATP5F1B (141515080): F-type H+-transporting ATPase subunit beta [K02133; EC 7.1.2.2]
ATP5F1D (141500940): F-type H+-transporting ATPase subunit delta [K02134]
141490188: F-type H+-transporting ATPase subunit epsilon [K02135]
ATP5F1E (141504950): F-type H+-transporting ATPase subunit epsilon [K02135]
ATP5F1C (141493190): F-type H+-transporting ATPase subunit gamma [K02136]
ATP5PO (141506881): F-type H+-transporting ATPase subunit O [K02137]
141511409: F-type H+-transporting ATPase subunit O [K02137]
ATP5PD (141514110): F-type H+-transporting ATPase subunit d [K02138]
ATP5MG (141507489): F-type H+-transporting ATPase subunit g [K02140]
ATP6V1H (141500492): V-type H+-transporting ATPase subunit H [K02144]
ATP6V1A (141507135): V-type H+-transporting ATPase subunit A [K02145; EC 7.1.2.2]
ATP6V0D1 (141499741): V-type H+-transporting ATPase subunit d [K02146]
ATP6V0D2 (141501894): V-type H+-transporting ATPase subunit d [K02146]
ATP6V1B1 (141494804): V-type H+-transporting ATPase subunit B [K02147]
ATP6V1B2 (141504222): V-type H+-transporting ATPase subunit B [K02147]
ATP6V1C1 (141497977): V-type H+-transporting ATPase subunit C [K02148]
ATP6V1C2 (141504632): V-type H+-transporting ATPase subunit C [K02148]
ATP6V1D (141522565): V-type H+-transporting ATPase subunit D [K02149]
ATP6V1E1 (141493504): V-type H+-transporting ATPase subunit E [K02150]
ATP6V1F (141492964): V-type H+-transporting ATPase subunit F [K02151]
ATP6V1G1 (141505690): V-type H+-transporting ATPase subunit G [K02152]
ATP6V1G3 (141512931): V-type H+-transporting ATPase subunit G [K02152]
ATP6V1G2 (141523505): V-type H+-transporting ATPase subunit G [K02152]
141492767: V-type H+-transporting ATPase subunit e [K02153]
ATP6V0E1 (141506013): V-type H+-transporting ATPase subunit e [K02153]
ATP6V0A4 (141492886): V-type H+-transporting ATPase subunit a [K02154]
ATP6V0A2 (141501466): V-type H+-transporting ATPase subunit a [K02154]
ATP6V0A1 (141513736): V-type H+-transporting ATPase subunit a [K02154]
TCIRG1 (141518669): V-type H+-transporting ATPase subunit a [K02154]
ATP6V0C (141495745): V-type H+-transporting ATPase 16kDa proteolipid subunit [K02155]
141516579: V-type H+-transporting ATPase 16kDa proteolipid subunit [K02155]
141521213: V-type H+-transporting ATPase 16kDa proteolipid subunit [K02155]
COX11 (141513654): cytochrome c oxidase assembly protein subunit 11 [K02258]
COX17 (141507167): cytochrome c oxidase assembly protein subunit 17 [K02260]
COX4I1 (141498608): cytochrome c oxidase subunit 4 [K02263]
COX4I2 (141505732): cytochrome c oxidase subunit 4 [K02263]
COX5A (141520846): cytochrome c oxidase subunit 5a [K02264]
COX5B (141504779): cytochrome c oxidase subunit 5b [K02265]
COX6A1 (141501739): cytochrome c oxidase subunit 6a [K02266]
141489990: cytochrome c oxidase subunit 6B1-like [K02267]
COX6B2 (141510060): cytochrome c oxidase subunit 6B2 [K02267]
141493437: cytochrome c oxidase subunit 6c [K02268]
COX6C (141497773): cytochrome c oxidase subunit 6c [K02268]
141505279: cytochrome c oxidase subunit 7A2, mitochondrial-like [K02270]
141490189: cytochrome c oxidase subunit 7b [K02271]
COX7B (141497844): cytochrome c oxidase subunit 7b [K02271]
141504789: cytochrome c oxidase subunit 7c [K02272]
NDST1 (141506130): heparan sulfate N-deacetylase/N-sulfotransferase NDST1 [K02576; EC 3.5.1.-, 2.8.2.8]
NDST2 (141520915): heparan sulfate N-deacetylase/N-sulfotransferase NDST2 [K02577; EC 3.5.1.-, 2.8.2.8]
NDST4 (141517539): heparan sulfate N-deacetylase/N-sulfotransferase NDST4 [K02579; EC 3.5.1.-, 2.8.2.8]
SLC33A1 (141490654): MFS transporter, PAT family, solute carrier family 33 (acetyl-CoA transportor), member 1 [K03372; EC 2.3.1.-]
ATP6V0B (141512572): V-type H+-transporting ATPase 21kDa proteolipid subunit [K03661]
ATP6AP1 (141496976): V-type H+-transporting ATPase S1 subunit [K03662]
ST3GAL6 (141507032): N-acetyllactosaminide alpha-2,3-sialyltransferase (sialyltransferase 10) [K03792; EC 2.4.3.6]
NDUFS4 (141500739): NADH dehydrogenase (ubiquinone) Fe-S protein 4 [K03937]
NDUFS5 (141508737): NADH dehydrogenase (ubiquinone) Fe-S protein 5 [K03938]
NDUFS6 (141502999): NADH dehydrogenase (ubiquinone) Fe-S protein 6 [K03939]
NDUFV3 (141506807): NADH dehydrogenase (ubiquinone) flavoprotein 3 [K03944]
NDUFA1 (141498250): NADH dehydrogenase (ubiquinone) 1 alpha subcomplex subunit 1 [K03945]
NDUFA2 (141506259): NADH dehydrogenase (ubiquinone) 1 alpha subcomplex subunit 2 [K03946]
141506892: NADH dehydrogenase (ubiquinone) 1 alpha subcomplex subunit 3 [K03947]
NDUFA3 (141509948): NADH dehydrogenase (ubiquinone) 1 alpha subcomplex subunit 3 [K03947]
COXFA4 (141494315): NADH dehydrogenase (ubiquinone) 1 alpha subcomplex subunit 4 [K03948]
COXFA4L2 (141515057): NADH dehydrogenase (ubiquinone) 1 alpha subcomplex subunit 4 [K03948]
141521325: NADH dehydrogenase (ubiquinone) 1 alpha subcomplex subunit 4 [K03948]
NDUFA5 (141492999): NADH dehydrogenase (ubiquinone) 1 alpha subcomplex subunit 5 [K03949]
141511124: NADH dehydrogenase (ubiquinone) 1 alpha subcomplex subunit 5 [K03949]
NDUFA6 (141515472): NADH dehydrogenase (ubiquinone) 1 alpha subcomplex subunit 6 [K03950]
NDUFA7 (141501226): NADH dehydrogenase (ubiquinone) 1 alpha subcomplex subunit 7 [K03951]
NDUFA8 (141505648): NADH dehydrogenase (ubiquinone) 1 alpha subcomplex subunit 8 [K03952]
NDUFA9 (141493371): NADH dehydrogenase (ubiquinone) 1 alpha subcomplex subunit 9 [K03953]
NDUFA10 (141489136): NADH dehydrogenase (ubiquinone) 1 alpha subcomplex subunit 10 [K03954]
NDUFAB1 (141495477): NADH dehydrogenase (ubiquinone) 1 alpha/beta subcomplex 1, acyl-carrier protein [K03955]
NDUFA11 (141500556): NADH dehydrogenase (ubiquinone) 1 alpha subcomplex subunit 11 [K03956]
NDUFB2 (141492859): NADH dehydrogenase (ubiquinone) 1 beta subcomplex subunit 2 [K03958]
NDUFB3 (141491081): NADH dehydrogenase (ubiquinone) 1 beta subcomplex subunit 3 [K03959]
NDUFB4 (141507180): NADH dehydrogenase (ubiquinone) 1 beta subcomplex subunit 4 [K03960]
NDUFB5 (141490753): NADH dehydrogenase (ubiquinone) 1 beta subcomplex subunit 5 [K03961]
NDUFB7 (141500461): NADH dehydrogenase (ubiquinone) 1 beta subcomplex subunit 7 [K03963]
NDUFB8 (141521392): NADH dehydrogenase (ubiquinone) 1 beta subcomplex subunit 8 [K03964]
NDUFB9 (141498465): NADH dehydrogenase (ubiquinone) 1 beta subcomplex subunit 9 [K03965]
NDUFB10 (141495641): NADH dehydrogenase (ubiquinone) 1 beta subcomplex subunit 10 [K03966]
NDUFC2 (141508392): NADH dehydrogenase (ubiquinone) 1 subunit C2 [K03968]
GPAA1 (141500152): GPI-anchor transamidase subunit GAA1 [K05289]
PIGK (141512305): GPI-anchor transamidase subunit K [K05290]
PIGS (141488735): GPI-anchor transamidase subunit S [K05291]
PIGT (141504803): GPI-anchor transamidase subunit T [K05292]
PIGU (141505866): GPI-anchor transamidase subunit U [K05293]
B4GALNT3 (141493401): beta-1,4-N-acetylgalactosaminyltransferase 3 [K09656; EC 2.4.1.244]
CHST8 (141505569): carbohydrate 4-sulfotransferase 8 [K09672; EC 2.8.2.-]
CHST9 (141502437): carbohydrate 4-sulfotransferase 9 [K09673; EC 2.8.2.-]
CHST10 (141506745): carbohydrate 3-sulfotransferase 10 [K09674; EC 2.8.2.-]
B3GAT2 (141523814): galactosylgalactosylxylosylprotein 3-beta-glucuronosyltransferase 2 [K10157; EC 2.4.1.135]
FADS1 (141518922): acyl-CoA (8-3)-desaturase (Delta-5 desaturase) [K10224; EC 1.14.19.44]
NDUFB11 (141507284): NADH dehydrogenase (ubiquinone) 1 beta subcomplex subunit 11 [K11351]
NDUFA12 (141515209): NADH dehydrogenase (ubiquinone) 1 alpha subcomplex subunit 12 [K11352]
NDUFA13 (141500767): NADH dehydrogenase (ubiquinone) 1 alpha subcomplex subunit 13 [K11353]
PDHX (141518456): dihydrolipoamide dehydrogenase-binding protein of pyruvate dehydrogenase complex [K13997]
PFKFB1 (141498274): 6-phosphofructo-2-kinase / fructose-2,6-biphosphatase 1 [K19028; EC 2.7.1.105, 3.1.3.46]
PFKFB2 (141513067): 6-phosphofructo-2-kinase / fructose-2,6-biphosphatase 2 [K19029; EC 2.7.1.105, 3.1.3.46]
141495859: 6-phosphofructo-2-kinase / fructose-2,6-biphosphatase 4 [K19030; EC 2.7.1.105, 3.1.3.46]

## Modules complete in this genome
Serine biosynthesis, glycerate-3P => serine (M00020)
Thyroid hormone biosynthesis, tyrosine => triiodothyronine/thyroxine (M00043)
C10-C20 isoprenoid biosynthesis, non-plant eukaryotes (M00367)
Urea cycle (M00029)
Methionine degradation (M00035)
Ubiquinone biosynthesis, eukaryotes, 4-hydroxybenzoate + polyprenyl-PP => ubiquinone (M00128)
Ascorbate biosynthesis, animals, glucose-1P => ascorbate (M00129)
Pyrimidine degradation, uracil => beta-alanine, thymine => 3-aminoisobutanoate (M00046)
De novo purine biosynthesis, PRPP + glutamine => IMP (M00048)
Adenine ribonucleotide biosynthesis, IMP => ADP,ATP (M00049)
Guanine ribonucleotide biosynthesis, IMP => GDP,GTP (M00050)
Pyrimidine ribonucleotide biosynthesis, UMP => UDP/UTP,CDP/CTP (M00052)
Inositol phosphate metabolism, PI=> PIP2 => Ins(1,4,5)P3 => Ins(1,3,4,5)P4 (M00130)
Inositol phosphate metabolism, Ins(1,3,4,5)P4 => Ins(1,3,4)P3 => myo-inositol (M00131)
Polyamine biosynthesis, arginine => ornithine => putrescine (M00134)
Lysine degradation, lysine => saccharopine => acetoacetyl-CoA (M00032)
Deoxyribonucleotide biosynthesis, ADP/GDP/CDP/UDP => dATP/dGTP/dCTP/dUTP (M00053)
Methionine salvage pathway (M00034)
Leucine degradation, leucine => acetoacetate + acetyl-CoA (M00036)
beta-Oxidation, acyl-CoA synthesis (M00086)
GABA biosynthesis, eukaryotes, putrescine => GABA (M00135)
Lactosylceramide biosynthesis (M00066)
Glycosaminoglycan biosynthesis, linkage tetrasaccharide (M00057)
Glycosaminoglycan biosynthesis, chondroitin sulfate backbone (M00058)
Glycosaminoglycan biosynthesis, heparan sulfate backbone (M00059)
Cysteine biosynthesis, homocysteine + serine => cysteine (M00338)
Melatonin biosynthesis, animals, tryptophan => serotonin => melatonin (M00037)
Tryptophan metabolism, tryptophan => kynurenine => 2-aminomuconate (M00038)
Histidine degradation, histidine => N-formiminoglutamate => glutamate (M00045)
Creatine pathway (M00047)
NADH dehydrogenase (ubiquinone) Fe-S protein/flavoprotein complex, mitochondria (M00143)
NADH dehydrogenase (ubiquinone) 1 alpha subcomplex (M00146)
Succinate dehydrogenase (ubiquinone) (M00148)
Citrate cycle, first carbon oxidation, oxaloacetate => 2-oxoglutarate (M00010)
Citrate cycle, second carbon oxidation, 2-oxoglutarate => oxaloacetate (M00011)
Glycolysis, core module involving three-carbon compounds (M00002)
Gluconeogenesis, oxaloacetate => fructose-6P (M00003)
Pentose phosphate pathway (Pentose phosphate cycle) (M00004)
PRPP biosynthesis, ribose-5P => PRPP (M00005)
Pentose phosphate pathway, oxidative phase, glucose-6P => ribulose-5P (M00006)
Glycolysis (Embden-Meyerhof pathway), glucose => pyruvate (M00001)
Glutathione biosynthesis, glutamate => glutathione (M00118)
Fatty acid elongation in endoplasmic reticulum (M00415)
Pentose phosphate pathway, non-oxidative phase, fructose-6P => ribose-5P (M00007)
Citrate cycle (TCA cycle, Krebs cycle) (M00009)
Cholecalciferol biosynthesis (M00103)
Glucuronate pathway (uronate pathway) (M00014)
Proline biosynthesis, glutamate => proline (M00015)
C5 isoprenoid biosynthesis, mevalonate pathway (M00095)
Acylglycerol degradation (M00098)
Sphingosine biosynthesis (M00099)
Sphingosine degradation (M00100)
Cholesterol biosynthesis, FPP => cholesterol (M00101)
Propanoyl-CoA metabolism, propanoyl-CoA => succinyl-CoA (M00741)
Purine degradation, xanthine => urea (M00546)
UDP-Glc biosynthesis, Glc => UDP-Glc (M00549)
Betaine biosynthesis, choline => betaine (M00555)
Glycine cleavage system (M00621)
Galactose degradation, Leloir pathway, galactose => alpha-D-glucose-1P (M00632)
UDP-Gal biosynthesis, Gal => UDP-Gal (M00554)
Sulfoglycolipids biosynthesis, ceramide/1-alkyl-2-acylglycerol => sulfatide/seminolipid (M00067)
Glycosphingolipid biosynthesis, ganglio series, LacCer => GT3 (M00069)
Glycosphingolipid biosynthesis, lacto-series, LacCer => Lc4Cer (M00070)
Glycosphingolipid biosynthesis, neolacto-series, LacCer => nLc4Cer (M00071)
N-glycosylation by oligosaccharyltransferase (M00072)
N-glycan precursor trimming (M00073)
N-glycan biosynthesis, complex type (M00075)
Chondroitin sulfate degradation (M00077)
V-type ATPase, eukaryotes (M00160)
Heparan sulfate degradation (M00078)
Keratan sulfate degradation (M00079)
Fatty acid biosynthesis, initiation (M00082)
Fatty acid biosynthesis, elongation (M00083)
Pyruvate oxidation, pyruvate => acetyl-CoA (M00307)
Fatty acid elongation in mitochondria (M00085)
beta-Oxidation (M00087)
Triacylglycerol biosynthesis (M00089)
Phosphatidylcholine (PC) biosynthesis, choline => PC (M00090)
Phosphatidylcholine (PC) biosynthesis, PE => PC (M00091)
Phosphatidylethanolamine (PE) biosynthesis, ethanolamine => PE (M00092)
Ceramide biosynthesis (M00094)
beta-Oxidation, peroxisome, VLCFA (M00861)
Fatty acid biosynthesis in mitochondria, animals (M00873)
Heme biosynthesis, animals and fungi, glycine => heme (M00868)
Arginine biosynthesis, ornithine => arginine (M00844)
Glycogen degradation, glycogen => glucose-6P (M00855)
Glycogen biosynthesis, glucose-1P => glycogen/starch (M00854)
Lipoic acid biosynthesis, eukaryotes, octanoyl-ACP => dihydrolipoyl-H (M00882)
Lipoic acid biosynthesis, animals and bacteria, octanoyl-ACP => dihydrolipoyl-H => dihydrolipoyl-E2 (M00883)
Molybdenum cofactor biosynthesis, GTP => molybdenum cofactor (M00880)
UDP-GlcNAc biosynthesis, eukaryotes, Fru-6P => UDP-GlcNAc (M00892)
beta-Oxidation, peroxisome, tri/dihydroxycholestanoyl-CoA => choloyl/chenodeoxycholoyl-CoA (M00862)
Pyrimidine deoxyribonucleotide biosynthesis, UDP => dTTP (M00938)
Proline degradation, proline => glutamate (M00970)
Proline metabolism (M00972)
Guanine ribonucleotide degradation, GMP => Urate (M00959)
Betaine metabolism, animals, betaine => glycine (M00974)
Adenine ribonucleotide degradation, AMP => Urate (M00958)
NAD biosynthesis, tryptophan => quinolinate => NAD (M00912)
GDP-L-Fuc biosynthesis, GDP-Man => GDP-L-Fuc (M01016)
GPI-anchor remodeling (M00983)
GDP-Man biosynthesis, Man => GDP-Man (M01015)
GDP-Man biosynthesis, Fru-6P => GDP-Man (M01000)
C19-Steroid hormone biosynthesis, pregnenolone => testosterone => dihydrotestosterone (M00976)
